Histidine metabolism in Staphylococcus aureus M0877
Subsystem of AGORA2 Staphylococcus aureus M0877, a genome-scale metabolic model of Staphylococcus aureus M0877, version 2.01. It holds 17 reactions and 17 genes.

1. ATP phosphoribosyltransferase, EC 2.4.2.17
   ATP + 5-Phospho-alpha-D-ribose 1-diphosphate -> Diphosphate + 1-(5-Phosphoribosyl)-ATP  (cytosol)
   Genes: 1213730.3.526_2.peg or 1213730.3.527_1.peg

2. phosphoribosyl-ATP pyrophosphatase, EC 3.6.1.31
   H2O + 1-(5-Phosphoribosyl)-ATP -> H+ + Diphosphate + 1-(5-Phosphoribosyl)-AMP  (cytosol)
   Genes: 1213730.3.534_5_4.peg

3. phosphoribosyl-AMP cyclohydrolase, EC 3.5.4.19
   H2O + 1-(5-Phosphoribosyl)-AMP -> 1-(5-Phosphoribosyl)-5-[(5-phosphoribosylamino)methylideneamino]imidazole-4-carboxamide  (cytosol)
   Genes: 1213730.3.534_5_4.peg

4. 1-(5-phosphoribosyl)-5-[(5-phosphoribosylamino)methylideneamino)imidazole-4-carboxamide isomerase, EC 5.3.1.16
   1-(5-Phosphoribosyl)-5-[(5-phosphoribosylamino)methylideneamino]imidazole-4-carboxamide <-> 5-[(5-phospho-1-deoxyribulos-1-ylamino)methylideneamino]-1-(5-phosphoribosyl)imidazole-4-carboxamide  (cytosol)
   Genes: 1213730.3.532_6.peg

5. Imidazole-glycerol-3-phosphate synthase, EC 2.4.2.-
   L-glutamine + 5-[(5-phospho-1-deoxyribulos-1-ylamino)methylideneamino]-1-(5-phosphoribosyl)imidazole-4-carboxamide -> 5-Amino-1-(5-Phospho-D-ribosyl)imidazole-4-carboxamide + D-erythro-1-(Imidazol-4-yl)glycerol 3-phosphate + L-glutamate + H+  (cytosol)
   Genes: 1213730.3.531_7.peg

6. imidazoleglycerol-phosphate dehydratase, EC 4.2.1.19
   D-erythro-1-(Imidazol-4-yl)glycerol 3-phosphate -> H2O + 3-(Imidazol-4-yl)-2-oxopropyl phosphate  (cytosol)
   Genes: 1213730.3.530_8.peg

7. Histidinol-phosphate aminotransferase (EC 2.6.1.9)
   2-Oxoglutarate + L-Histidinol phosphate <-> L-glutamate + 3-(Imidazol-4-yl)-2-oxopropyl phosphate  (cytosol)
   Genes: B466_RS16035 and B466_RS06660

8. histidinol-phosphatase, EC 3.1.3.15
   H2O + L-Histidinol phosphate -> L-Histidinol + phosphate  (cytosol)

9. histidinol dehydrogenase, EC 1.1.1.23
   H2O + L-Histidinol + 2 NAD+ -> 3 H+ + L-histidine + 2 NADH  (cytosol)
   Genes: 1213730.3.528_15.peg

10. Histidase, EC 4.3.1.3
   L-histidine -> Ammonium + Urocanate  (cytosol)
   Genes: B466_RS06465

11. Urocanase, EC 4.2.1.49
   H2O + Urocanate -> 4-Imidazolone-5-propanoate  (cytosol)
   Genes: B466_RS08300

12. Imidazolonepropionase, EC 3.5.2.7
   4-Imidazolone-5-propanoate + H2O -> N-Formimidoyl-L-glutamate + H+  (cytosol)
   Genes: B466_RS08305

13. formimidoylglutamase, EC 3.5.3.8
   N-Formimidoyl-L-glutamate + H2O + H+ -> Formamide + L-glutamate  (cytosol)
   Genes: B466_RS08290

14. L-histidinol:NAD+ oxidoreductase
   L-Histidinol + NAD+ <-> H+ + L-Histidinal + NADH  (cytosol)
   Genes: B466_RS06655

15. L-histidinal:NAD+ oxidoreductase
   H2O + L-Histidinal + NAD+ -> 2 H+ + L-histidine + NADH  (cytosol)
   Genes: B466_RS06655

16. Imidazole Acetaldeyde Dehydrogenase, EC 1.2.1.3
   H2O + imidazole-4-acetaldehyde + NAD+ -> 2 H+ + imidazol-4-ylacetate + NADH  (cytosol)
   Genes: B466_RS10215 or B466_RS09335

17. iad[c] amidohydrolase, EC 3.5.1.4
   H2O + Indole-3-acetamide -> indole-3-acetate + Ammonium  (cytosol)
   Genes: B466_RS09790